A KEGG organism pathway
Organism: Aggregatibacter actinomycetemcomitans 624 (Prokaryotes > Bacteria > other Gammaproteobacteria > Aggregatibacter)
The steps and any description are KEGG's general ones. This genome's genes are matched to them by orthology.

Genes
* secY (ACT75_04005): preprotein translocase subunit SecY [K03076]
* ACT75_07300: preprotein translocase subunit SecE [K03073]
* ACT75_07920: preprotein translocase subunit SecG [K03075]
* secD (ACT75_02195): preprotein translocase subunit SecD [K03072]
* ACT75_02200: preprotein translocase subunit SecF [K03074]
* yajC (ACT75_02190): preprotein translocase subunit YajC [K03210]
* ACT75_03090: insertase [K03217]
* secA (ACT75_05565): preprotein translocase subunit SecA [K03070; EC 7.4.2.8]
* ACT75_06020: preprotein translocase subunit SecB [K03071]
* ACT75_05660: signal recognition particle [K03106; EC 3.6.5.4]
* ACT75_07475: cell division protein FtsY [K03110]
* ACT75_04080: preprotein translocase subunit TatA [K03116]
* ACT75_04075: preprotein translocase subunit TatB [K03117]
* ACT75_04070: twin-arginine protein translocation system subunit TatC [K03118]
* ACT75_03070: signal peptidase [K03100; EC 3.4.21.89]
* ACT75_03580: signal peptidase II [K03101; EC 3.4.23.36]

This pathway is Protein export - Aggregatibacter actinomycetemcomitans 624.
KEGG pathway aact03060
Class: Genetic Information Processing > Folding, sorting and degradation
